Glutathione metabolism in Salmonella enterica subsp enterica serovar Agona str 21 H 10
Subsystem of AGORA2 Salmonella enterica subsp enterica serovar Agona str 21 H 10, a genome-scale metabolic model of Salmonella enterica subsp enterica serovar Agona str 21 H 10, version 2.01. It holds 13 reactions and 24 genes.

- L-cysteinylglycine + H2O -> L-cysteine + Glycine in the cytosol. Alanyl Aminopeptidase (Cys-Gly) (EC 3.4.11.1, 3.4.11.2, 3.4.11.23, 3.4.13.-, 3.4.13.18), encoded by (SA21_RS26620 or WP_001018214.1) or SA21_RS24545 or SA21_RS19535 or SA21_RS23090 or SA21_RS16020 or (SA21_RS27760 or WP_000133541.1) or (SA21_RS12990 or SA21_RS16020).
- ATP + L-cysteine + L-glutamate -> ADP + gamma-L-Glutamyl-L-cysteine + H+ + phosphate in the cytosol. Gamma-Glutamylcysteine Synthetase (EC 6.3.2.2), encoded by SA21_RS10595 or WP_000611821.1 or WP_001196911.1.
- ATP + gamma-L-Glutamyl-L-cysteine + Glycine -> ADP + Reduced glutathione + H+ + phosphate in the cytosol. Glutathione Synthetase (EC 6.3.2.3), encoded by SA21_RS08340 or WP_000593248.1.
- 15(S)-HPETE(1-) + 2 Reduced glutathione <-> Oxidized glutathione + H2O + (15S)-15-Hydroxy-5,8,11-cis-13-trans-eicosatetraenoate in the cytosol. Glutathione: 15-HPETE oxidoreductase, encoded by WP_001181566.1 or SA21_RS09365.
- 2 Reduced glutathione + NADP+ <-> Oxidized glutathione + H+ + NADPH in the cytosol. glutathione disulfide reductase (EC 1.8.1.7), encoded by SA21_RS11070.
- 2 Reduced glutathione + Hydrogen peroxide -> Oxidized glutathione + 2 H2O in the cytosol. Glutathione Peroxidase (EC 1.11.1.9), encoded by (WP_001181566.1 or SA21_RS09365) or (SA21_RS09365 or WP_001181566.1).
- (gamma-Glutamylcysteine)n-glycine + Reduced glutathione <-> [Glu(-Cys)]n+1-Gly + Glycine in the cytosol. Glutathione:poly(4-glutamyl-cysteinyl)glycine 4-glutamylcysteinyltransferase, encoded by WP_000805111.1.
- gamma-L-Glutamyl-L-cysteine -> 5-oxoprolinate + L-cysteine in the cytosol. (5-L-Glutamyl)-L-Amino-Acid 5-Glutamyltransferase (Cyclizing) (EC 2.3.2.4), encoded by WP_001219167.1.
- 5-oxoprolinate + ATP + 2 H2O -> ADP + L-glutamate + H+ + phosphate in the cytosol. 5-Oxoproline Amidohydrolase (ATP-Hydrolysing) (Ir) (EC 3.5.2.9), encoded by WP_000105550.1 or SA21_RS08260.
- L-3-Cyanoalanine + L-glutamate + H+ <-> gamma-Glutamyl-beta-cyanoalanine + H2O in the cytosol. (5-Glutamyl)-peptide:amino-acid 5-glutamyltransferase (EC 2.3.2.2), encoded by SA21_RS10855.
- L-3-Cyanoalanine + L-glutamate + 2 H+ -> gamma-Glutamyl-3-aminopropiononitrile + CO2 + H2O in the cytosol. (5-Glutamyl)-peptide:amino-acid 5-glutamyltransferase (EC 2.3.2.2), encoded by SA21_RS10855.
- L-cysteinylglycine + L-glutamate -> Reduced glutathione + H2O in the cytosol. Gamma-glutamyltransferase (EC 2.3.2.2), encoded by SA21_RS10855.
- N1,N8-Bis(glutathionyl)spermidine + Hydroperoxide <-> H2O + ROH + Trypanothione disulfide in the cytosol. trypanothione:hydroperoxide oxidoreductase, encoded by WP_000152297.1 or WP_001068686.1.